Purine metabolism in Pelagibacterium halotolerans B2
Subsystem of KBase model GCF_000230555.1, a genome-scale metabolic model of Pelagibacterium halotolerans B2. It holds 57 reactions and 51 genes.
The model file names no subsystems; reactions are grouped by the subsystem or pathway that their identifiers have in BiGG, VMH, KEGG or MetaCyc, so a group may be only a fragment of its pathway.

- H2O + 2 H+ + Ureidoglycolate → CO2 + 2 NH3 + Glyoxalate in the cytosol. (S)-ureidoglycolate amidohydrolase (decarboxylating) (EC 3.5.1.116, 3.5.3.19), encoded by KKY_RS10905.
- ATP + AMP + H+ ⇌ 2 ADP in the cytosol. ATP:AMP phosphotransferase (EC 2.7.4.3), encoded by KKY_RS07995.
- H2O + AMP ⇌ ribose-5-phosphate + Adenine in the cytosol. AMP phosphoribohydrolase (EC 3.2.2.4), encoded by KKY_RS07640.
- H2O + H+ + Adenine → NH3 + HYXN in the cytosol. Adenine aminohydrolase (EC 3.5.4.2), encoded by KKY_RS10830.
- Phosphate + Inosine ⇌ HYXN + Ribose 1-phosphate in the cytosol. inosine:phosphate alpha-D-ribosyltransferase (EC 2.4.2.1, 2.4.2.15), encoded by KKY_RS15630 and KKY_RS00115.
- H2O + NAD + HYXN ⇌ NADH + H+ + XAN in the cytosol. hypoxanthine:NAD+ oxidoreductase (EC 1.17.1.4), encoded by KKY_RS10860 or KKY_RS10865 or KKY_RS10865.
- H2O + NAD + XAN → NADH + H+ + Urate in the cytosol. xanthine:NAD+ oxidoreductase (EC 1.1.1.204, 1.17.1.4), encoded by KKY_RS10860 and KKY_RS10865.
- H2O + Xanthosine ⇌ D-Ribose + XAN in the cytosol. Xanthosine ribohydrolase (EC 3.2.2.1, 3.2.2.8), encoded by KKY_RS12750 and KKY_RS03960 and KKY_RS11015.
- H2O + Adenosine ⇌ D-Ribose + Adenine in the cytosol. Adenosine ribohydrolase (EC 3.2.2.1, 3.2.2.7, 3.2.2.8), encoded by KKY_RS12750 and KKY_RS03960 and KKY_RS11015.
- H2O + Inosine ⇌ D-Ribose + HYXN in the cytosol. Inosine ribohydrolase (EC 3.2.2.1, 3.2.2.2, 3.2.2.8), encoded by KKY_RS12750 and KKY_RS03960 and KKY_RS11015.
- H2O + Guanosine ⇌ D-Ribose + Guanine in the cytosol. Guanosine ribohydrolase (EC 3.2.2.1, 3.2.2.8), encoded by KKY_RS12750 and KKY_RS03960 and KKY_RS11015.
- Phosphate + Guanosine ⇌ Guanine + Ribose 1-phosphate in the cytosol. guanosine:phosphate alpha-D-ribosyltransferase (EC 2.4.2.1, 2.4.2.15), encoded by KKY_RS00115 and KKY_RS15630.
- PRPP + Guanine → PPi + H+ + GMP in the cytosol. GMP:diphosphate 5-phospho-alpha-D-ribosyltransferase (EC 2.4.2.22, 2.4.2.7, 2.4.2.8), encoded by KKY_RS08730.
- H2O + GMP → Phosphate + Guanosine in the cytosol. Guanosine 5'-monophosphate phosphohydrolase (EC 3.1.3.5), encoded by KKY_RS10940.
- ATP + H+ + GMP ⇌ ADP + GDP in the cytosol. ATP:GMP phosphotransferase (EC 2.7.4.8), encoded by KKY_RS04910.
- Phosphate + Deoxyguanosine ⇌ Guanine + deoxyribose-1-phosphate in the cytosol. Deoxyguanosine:orthophosphate ribosyltransferase (EC 2.4.2.1, 2.4.2.4), encoded by KKY_RS00115 and KKY_RS15630.
- H2O + H+ + Guanine → NH3 + XAN in the cytosol. Guanine aminohydrolase (EC 3.5.4.3), encoded by KKY_RS12765 and KKY_RS04100 and KKY_RS10845.
- PRPP + XAN → PPi + H+ + XMP in the cytosol. XMP:pyrophosphate phosphoribosyltransferase (EC 2.4.2.22, 2.4.2.8), encoded by KKY_RS08730.
- H2O + ATP + L-Glutamine + XMP → PPi + AMP + L-Glutamate + 3 H+ + GMP in the cytosol. Xanthosine-5'-phosphate:L-glutamine amido-ligase (AMP-forming) (EC 6.3.5.2), encoded by KKY_RS04700.
- H2O + XMP → Phosphate + Xanthosine in the cytosol. Xanthosine 5'-phosphate phosphohydrolase (EC 3.1.3.5), encoded by KKY_RS10940.
- Phosphate + Xanthosine ⇌ XAN + Ribose 1-phosphate in the cytosol. Xanthosine:orthophosphate ribosyltransferase (EC 2.4.2.-, 2.4.2.1), encoded by KKY_RS00115 and KKY_RS15630.
- Phosphate + Adenosine ⇌ Adenine + Ribose 1-phosphate in the cytosol. Adenosine:phosphate alpha-D-ribosyltransferase (EC 2.4.2.1), encoded by KKY_RS15630 and KKY_RS00115.
- PRPP + Adenine → PPi + AMP + H+ in the cytosol. AMP:diphosphate phospho-D-ribosyltransferase (EC 2.4.2.7, 2.4.2.8), encoded by KKY_RS10645.
- Phosphate + Deoxyadenosine ⇌ Adenine + deoxyribose-1-phosphate in the cytosol. Deoxyadenosine:orthophosphate ribosyltransferase (EC 2.4.2.1), encoded by KKY_RS00115 and KKY_RS15630.
- Phosphate + Deoxyinosine ⇌ HYXN + deoxyribose-1-phosphate in the cytosol. Deoxyinosine:orthophosphate ribosyltransferase (EC 2.4.2.1, 2.4.2.4), encoded by KKY_RS15630 and KKY_RS00115.
- H2O + NAD + IMP ⇌ NADH + H+ + XMP in the cytosol. IMP:NAD+ oxidoreductase (EC 1.1.1.205), encoded by KKY_RS04650.
- H+ + 5'-Phosphoribosyl-4-carboxy-5-aminoimidazole → CO2 + AIR in the cytosol. 1-(5-Phospho-D-ribosyl)-5-amino-4-imidazolecarboxylate carboxy-lyase (EC 4.1.1.21), encoded by (KKY_RS12155 and KKY_RS12150) or KKY_RS12155 or KKY_RS12150.
- ATP + 5'-Phosphoribosylformylglycinamidine ⇌ ADP + Phosphate + H+ + AIR in the cytosol. 2-(Formamido)-N1-(5-phosphoribosyl)acetamidine cyclo-ligase (ADP-forming) (EC 6.3.3.1), encoded by KKY_RS07685.
- H2O + dGMP → Phosphate + Deoxyguanosine in the cytosol. 2'-Deoxyguanosine 5'-monophosphate phosphohydrolase (EC 3.1.3.5), encoded by KKY_RS10940.
- H2O + dGTP ⇌ Deoxyguanosine + Triphosphate in the cytosol. dGTP triphosphohydrolase (EC 3.1.5.1), encoded by KKY_RS07170.
- 5-Hydroxy-2-oxo-4-ureido-2,5-dihydro-1H-imidazole-5-carboxylate → CO2 + (R)-Allantoin in the cytosol. rxn04457, no gene assigned.
- H2O + L-Glutamine + PRPP → PPi + L-Glutamate + H+ + 5-Phosphoribosylamine in the cytosol. 5-phosphoribosylamine:diphosphate phospho-alpha-D-ribosyltransferase (glutamate-amidating) (EC 2.4.2.14), encoded by KKY_RS04825.
- ATP + Glycine + 5-Phosphoribosylamine → ADP + Phosphate + H+ + GAR in the cytosol. 5-Phospho-D-ribosylamine:glycine ligase (ADP-forming) (EC 6.3.4.13), encoded by KKY_RS02285.
- 10-Formyltetrahydrofolate + GAR ⇌ H+ + Tetrahydrofolate + N-Formyl-GAR in the cytosol. 10-Formyltetrahydrofolate:5'-phosphoribosylglycinamide formyltransferase (EC 2.1.2.2), encoded by KKY_RS07690.
- 10-Formyltetrahydrofolate + AICAR ⇌ Tetrahydrofolate + FAICAR in the cytosol. 10-Formyltetrahydrofolate:5'-phosphoribosyl-5-amino-4-imidazolecarboxamide formyltransferase (EC 2.1.2.3), encoded by KKY_RS15705.
- H2O + IMP ⇌ FAICAR in the cytosol. IMP 1,2-hydrolase (decyclizing) (EC 2.1.2.3, 3.5.4.10), encoded by KKY_RS15705.
- H2O + ATP + L-Glutamine + N-Formyl-GAR → ADP + Phosphate + L-Glutamate + H+ + 5'-Phosphoribosylformylglycinamidine in the cytosol. 5'-Phosphoribosylformylglycinamide:L-glutamine amido-ligase (ADP-forming) (EC 6.3.5.3), encoded by KKY_RS08820 and KKY_RS08840 and KKY_RS08830.
- ATP + GDP ⇌ ADP + GTP in the cytosol. ATP:GDP phosphotransferase (EC 2.7.4.6), encoded by KKY_RS05005.
- H2O + AMP → Phosphate + Adenosine in the cytosol. Adenosine 5'-monophosphate phosphohydrolase (EC 3.1.3.5), encoded by KKY_RS10940.
- GTP + L-Aspartate + IMP → Phosphate + GDP + 2 H+ + Adenylosuccinate in the cytosol. IMP:L-aspartate ligase (GDP-forming) (EC 6.3.4.4), encoded by KKY_RS11820.
- Adenylosuccinate ⇌ AMP + Fumarate in the cytosol. N6-(1,2-dicarboxyethyl)AMP AMP-lyase (fumarate-forming) (EC 4.3.2.2), encoded by KKY_RS08780.
- SAICAR ⇌ H+ + Fumarate + AICAR in the cytosol. 1-(5'-Phosphoribosyl)-5-amino-4-(N-succinocarboxamide)-imidazole AMP-lyase (EC 4.3.2.2), encoded by KKY_RS08780.
- H2O + IMP → Phosphate + Inosine in the cytosol. Inosine 5'-monophosphate phosphohydrolase (EC 3.1.3.5, 3.1.3.99), encoded by KKY_RS10940.
- ATP + H+ + dGMP ⇌ ADP + dGDP in the cytosol. ATP:(d)GMP phosphotransferase (EC 2.7.4.12, 2.7.4.8), encoded by KKY_RS04910.
- ATP + dGDP ⇌ ADP + dGTP in the cytosol. ATP:dGDP phosphotransferase (EC 2.7.4.6), encoded by KKY_RS05005.
- ATP + L-Aspartate + 5'-Phosphoribosyl-4-carboxy-5-aminoimidazole → ADP + Phosphate + H+ + SAICAR in the cytosol. 1-(5-Phosphoribosyl)-5-amino-4-carboxyimidazole:L-aspartate ligase (ADP-forming) (EC 6.3.2.6), encoded by KKY_RS08815.
- ATP + IDP ⇌ ADP + ITP in the cytosol. ATP:IDP phosphotransferase (EC 2.7.4.6), encoded by KKY_RS05005.
- ATP + Sulfate ⇌ PPi + APS in the cytosol. ATP:sulfate adenylyltransferase (EC 2.7.7.4), encoded by (KKY_RS15160 and KKY_RS06220) or (KKY_RS06230 and KKY_RS15170).
- ATP + APS ⇌ ADP + 3-phosphoadenylylsulfate + H+ in the cytosol. ATP:adenylylsulfate 3'-phosphotransferase (EC 2.7.1.25), encoded by KKY_RS15170 and KKY_RS06230.
- ATP → PPi + H+ + cAMP in the cytosol. ATP diphosphate-lyase (cyclizing; 3',5'-cyclic-AMP-forming) (EC 4.6.1.1), encoded by (KKY_RS14595 and KKY_RS00400 and KKY_RS11140 and KKY_RS10760) or (KKY_RS14595 and KKY_RS00400 and KKY_RS11140 and KKY_RS10760).
- H2O + 2 H+ + Urea → CO2 + 2 NH3 in the cytosol. Urea amidohydrolase (EC 3.5.1.5), encoded by (KKY_RS17260 and KKY_RS17240 and KKY_RS17250) or (KKY_RS17220 and KKY_RS17215 and KKY_RS17210 and KKY_RS17265).
- ATP + H+ + dAMP ⇌ ADP + dADP in the cytosol. ATP:dAMP phosphotransferase (EC 2.7.4.11, 2.7.4.3), encoded by KKY_RS07995.
- ATP + dADP ⇌ ADP + dATP in the cytosol. ATP:dADP phosphotransferase (EC 2.7.4.6), encoded by KKY_RS05005.
- H2O + 2',3'-Cyclic AMP → H+ + 3'-AMP in the cytosol. 2',3'-Cyclic AMP 3'-nucleotidohydrolase (EC 3.1.4.16), encoded by KKY_RS10240.
- H2O + 2',3'-Cyclic GMP → H+ + Gp in the cytosol. 2',3'-Cyclic GMP 3'-nucleotidohydrolase (EC 3.1.4.16), encoded by KKY_RS10240.
- H2O + dAMP → Phosphate + Deoxyadenosine in the cytosol. 2'-Deoxyadenosine 5'-monophosphate phosphohydrolase (EC 3.1.3.5), encoded by KKY_RS10940.
- ATP + trdrd → H2O + dATP + trdox in the cytosol. 2'-Deoxyadenosine 5'-triphosphate:oxydized-thioredoxin 2'-oxidoreductase (EC 1.17.4.2), no gene assigned.

Genes: KKY_RS15630, KKY_RS00115, KKY_RS08780, KKY_RS10860, KKY_RS10865, KKY_RS15170, KKY_RS06230, KKY_RS10905, KKY_RS07995, KKY_RS10830, KKY_RS10940, KKY_RS07640, KKY_RS12155, KKY_RS12150, KKY_RS04700, KKY_RS12750, KKY_RS03960, KKY_RS11015, KKY_RS10645, KKY_RS04825, KKY_RS05005, KKY_RS11820, KKY_RS07170, KKY_RS04910, KKY_RS08730, KKY_RS08815, KKY_RS15705, KKY_RS02285, KKY_RS15160, KKY_RS06220, KKY_RS14595, KKY_RS00400, KKY_RS11140, KKY_RS10760, KKY_RS17260, KKY_RS17240, KKY_RS17250, KKY_RS17220, KKY_RS17215, KKY_RS17210, KKY_RS17265, KKY_RS07685, KKY_RS10240, KKY_RS04650, KKY_RS08820, KKY_RS08840, KKY_RS08830, KKY_RS12765, KKY_RS04100, KKY_RS10845, KKY_RS07690